One subsystem of AGORA2 Escherichia coli DEC5C, a genome-scale metabolic model of Escherichia coli DEC5C, version 2.01: 6 reactions and 2 genes.

reaction | equation | compartment | EC | gene rule | PMID
7-alpha-hydroxysteroid dehydrogenase | Cholate + NAD+ ⇌ 3alpha,12alpha-Dihydroxy-7-oxo-5beta-cholanate + H+ + NADH | cytosol | - | - | -
7-alpha hydroxysteroid dehydrogenase, NAD+ dependent, cholate specific, periplasmatic | Cholate [periplasm] + NAD+ [cytosol] ⇌ 3alpha,12alpha-Dihydroxy-7-oxo-5beta-cholanate [periplasm] + H+ [cytosol] + NADH [cytosol] | several | - | - | -
7-alpha hydroxysteroid dehydrogenase, NAD+ dependent, chenodeoxycholate specific, periplasmatic | chenodeoxycholate [periplasm] + NAD+ [cytosol] ⇌ 7-Dehydrochenodeoxycholate [periplasm] + H+ [cytosol] + NADH [cytosol] | several | - | - | -
Glycodeoxycholate hydrolysis by bile salt hydrolase (EC 3.5.1.24), periplasmatic | Glycodeoxycholic Acid + H2O → deoxycholic acid + Glycine + H+ | periplasm | - | - | -
rxn03289 | 3alpha,7alpha,12alpha,24-Tetrahydroxy-5beta-cholestanoyl-CoA + NAD+ ⇌ 3alpha,7alpha,12alpha-trihydroxy-24-oxo-5beta-cholestan-26-oyl-CoA(4-) + H+ + NADH | cytosol | - | BC01_RS23935 or BC01_RS14930 | -
Taurodeoxycholate hydrolysis by bile salt hydrolase (EC 3.5.1.24), periplasmatic | H2O + Taurodeoxycholic acid → deoxycholic acid + Taurine | periplasm | - | - | -

Subsystem: Bile acid metabolism